One subsystem of filtered-Reactions.tbl (DriesClose/Validation-PaRMMoSaHN), a genome-scale metabolic model of an organism or community that the file does not name: 25 reactions and 9 genes.

1. Succinyl-CoA:acetyl-CoA C-acyltransferase, EC 2.3.1.9, 2.3.1.16
   CoA + 3-Oxoadipyl-CoA => Acetyl-CoA + Succinyl-CoA  (cytosol)
   Genes: EGBHEG_13825 or EGBHEG_24725
   KEGG R00829; MetaNetX MNXR94967

2. acetyl-CoA:propanoyl-CoA 2-C-acetyltransferase, EC 2.3.1.9, 2.3.1.16
   Acetyl-CoA + Propionyl-CoA <=> CoA + 2-Methylacetoacetyl-CoA  (cytosol)
   Genes: EGBHEG_13825 or EGBHEG_24725
   KEGG R00927; MetaNetX MNXR95195

3. (2S,3S)-3-hydroxy-2-methylbutanoyl-CoA:NAD+ oxidoreductase, EC 1.1.1.178
   NAD + 2-methyl-3-hydroxy-butyryl-CoA <=> H+ + NADH + 2-Methylacetoacetyl-CoA  (cytosol)
   Genes: EGBHEG_13650 or EGBHEG_13680
   KEGG R04203; MetaNetX MNXR100550

4. 3-hydroxy-2-methylbutyryl-CoA-dehydrogenase, EC 1.1.1.178
   NAD + 3-Hydroxy-2-methyl-butyryl-CoA <=> 2 H+ + NADH + 2-Methylacetoacetyl-CoA  (cytosol)
   Genes: EGBHEG_13650 or EGBHEG_13680

5. butanoyl-CoA:acetyl-CoA C-butanoyltransferase, EC 2.3.1.9, 2.3.1.16
   Acetyl-CoA + Butyryl-CoA <=> CoA + 3-Oxohexanoyl-CoA  (cytosol)
   Genes: EGBHEG_13825 or EGBHEG_24725
   KEGG R01177; MetaNetX MNXR95196

6. Octanoyl-CoA:acetyl-CoA C-acyltransferase, EC 2.3.1.9, 2.3.1.16
   Acetyl-CoA + Octanoyl-CoA <=> CoA + 3-Oxodecanoyl-CoA  (cytosol)
   Genes: EGBHEG_13825 or EGBHEG_24725
   KEGG R03778; MetaNetX MNXR95198

7. myristoyl-CoA:acetylCoA C-myristoyltransferase, EC 2.3.1.9, 2.3.1.16
   Acetyl-CoA + Myristoyl-CoA <=> CoA + 3-Oxopalmitoyl-CoA  (cytosol)
   Genes: EGBHEG_13825 or EGBHEG_24725
   KEGG R03991; MetaNetX MNXR95203

8. Decanoyl-CoA:acetyl-CoA C-acyltransferase, EC 2.3.1.9, 2.3.1.16
   Acetyl-CoA + Decanoyl-CoA <=> CoA + 3-Oxododecanoyl-CoA  (cytosol)
   Genes: EGBHEG_13825 or EGBHEG_24725
   KEGG R04742; MetaNetX MNXR95200

9. Hexanoyl-CoA:acetyl-CoA C-acyltransferase, EC 2.3.1.9, 2.3.1.16
   Acetyl-CoA + Hexanoyl-CoA <=> CoA + 3-Oxooctanoyl-CoA  (cytosol)
   Genes: EGBHEG_13825 or EGBHEG_24725
   KEGG R04747; MetaNetX MNXR109092

10. rxn03796, EC 2.3.1.9, 2.3.1.16
   CoA + Benzoyl acetyl-CoA <=> H+ + Acetyl-CoA + Benzoyl-CoA  (cytosol)
   Genes: EGBHEG_13825 or EGBHEG_24725
   KEGG R05506; MetaNetX MNXR109642

11. Acyl-CoA:acetyl-CoA C-acyltransferase, EC 2.3.1.9, 2.3.1.16
   Acetyl-CoA + Acyl-CoA <=> CoA + 3-Oxoacyl-CoA  (cytosol)
   Genes: EGBHEG_13825 or EGBHEG_24725
   KEGG R00391; MetaNetX MNXR100928

12. Lauroyl-CoA:acetyl-CoA C-acyltransferase, EC 2.3.1.9, 2.3.1.16
   Acetyl-CoA + Lauroyl-CoA <=> CoA + 3-Oxotetradecanoyl-CoA  (cytosol)
   Genes: EGBHEG_13825 or EGBHEG_24725
   KEGG R03858; MetaNetX MNXR95201

13. rxn07681, EC 2.3.1.9, 2.3.1.16
   Acetyl-CoA + OPC6-CoA <=> CoA + 3-Oxo-OPC8-CoA  (cytosol)
   Genes: EGBHEG_13825 or EGBHEG_24725
   KEGG R07891; MetaNetX MNXR111474

14. rxn07685, EC 2.3.1.9, 2.3.1.16
   Acetyl-CoA + OPC4-CoA <=> CoA + 3-Oxo-OPC6-CoA  (cytosol)
   Genes: EGBHEG_13825 or EGBHEG_24725
   KEGG R07895; MetaNetX MNXR111478

15. rxn07689, EC 2.3.1.9, 2.3.1.16
   Acetyl-CoA + (+)-7-Isojasmonic acid CoA <=> CoA + 3-Oxo-OPC4-CoA  (cytosol)
   Genes: EGBHEG_13825 or EGBHEG_24725
   KEGG R07899; MetaNetX MNXR111482

16. rxn07727, EC 2.3.1.9, 2.3.1.16
   Acetyl-CoA + (4Z,7Z,10Z,13Z,16Z,19Z)-Docosahexaenoyl-CoA <=> CoA + (6Z,9Z,12Z,15Z,18Z,21Z)-3-Oxotetracosahexa-6,9,12,15,18,21-enoyl-CoA  (cytosol)
   Genes: EGBHEG_13825 or EGBHEG_24725
   KEGG R07937; MetaNetX MNXR111520

17. rxn07743, EC 2.3.1.9, 2.3.1.16
   Acetyl-CoA + (4Z,7Z,10Z,13Z,16Z)-Docosapentaenoyl-CoA <=> CoA + (6Z,9Z,12Z,15Z,18Z)-3-Oxotetracosapenta-6,9,12,15,18-enoyl-CoA  (cytosol)
   Genes: EGBHEG_13825 or EGBHEG_24725
   KEGG R07953; MetaNetX MNXR111536

18. 7-methyl-3-oxo-6-octenoyl-CoA:acetyl-CoA C-acyltransferase, EC 2.3.1.9, 2.3.1.16
   CoA + 7-Methyl-3-oxo-6-octenoyl-CoA <=> Acetyl-CoA + 5-Methylhex-4-enoyl-CoA  (cytosol)
   Genes: EGBHEG_13825 or EGBHEG_24725
   KEGG R08091; MetaNetX MNXR111670

19. 3-methylcrotonyl-CoA:acetyl-CoA C-acyltransferase, EC 2.3.1.9, 2.3.1.16
   CoA + 5-Methyl-3-oxo-4-hexenoyl-CoA <=> H+ + Acetyl-CoA + Dimethylacryloyl-CoA  (cytosol)
   Genes: EGBHEG_13825 or EGBHEG_24725
   KEGG R08095; MetaNetX MNXR111674

20. L-Leucine:2-oxoglutarate aminotransferase, EC 2.6.1.42
   2-Oxoglutarate + L-Leucine <=> L-Glutamate + 4MOP  (cytosol)
   Genes: EGBHEG_18735
   KEGG R01090; MetaNetX MNXR96229

21. L-Valine:2-oxoglutarate aminotransferase, EC 2.6.1.42
   2-Oxoglutarate + L-Valine <=> L-Glutamate + 3-Methyl-2-oxobutanoate  (cytosol)
   Genes: EGBHEG_18735
   KEGG R01214; MetaNetX MNXR96230

22. L-Isoleucine:2-oxoglutarate aminotransferase, EC 2.6.1.42
   2-Oxoglutarate + L-Isoleucine <=> L-Glutamate + 3MOP  (cytosol)
   Genes: EGBHEG_18735
   KEGG R02199; MetaNetX MNXR96228

23. 2-methyl-branched-chain-acyl-CoA:NAD+ 2-oxidoreductase, EC 1.3.8.5, 1.3.1.52
   H+ + NADH + Tiglyl-CoA => NAD + 2-Methylbutyryl-CoA  (cytosol)
   Genes: EGBHEG_05725 or EGBHEG_11625 or EGBHEG_14245 or EGBHEG_23550

24. acetyl-CoA C-acyltransferase, putative / 3-ketoacyl-CoA thiolase, putative, EC 2.3.1.9, 2.3.1.16
   CoA + 3alpha,7alpha-Dihydroxy-5beta-24-oxocholestanoyl-CoA => Propionyl-CoA + Chenodeoxyglycocholoyl-CoA  (cytosol)
   Genes: EGBHEG_13825 or EGBHEG_24725

25. 3-ketoacyl-CoA thiolase, EC 2.3.1.9, 2.3.1.16
   CoA + 3-Oxostearoyl-CoA => H+ + Acetyl-CoA + Palmitoyl-CoA  (cytosol)
   Genes: EGBHEG_13825 or EGBHEG_24725

Subsystem: L-isoleucine degradation I